EMBL GEMs Bifidobacterium scardovii JCM 12489 DSM 13734: Histidine metabolism
Organism: Bifidobacterium scardovii JCM 12489 DSM 13734
10 reactions and 10 genes.
The model file names no subsystems; reactions are grouped by the subsystem or pathway that their identifiers have in BiGG, VMH, KEGG or MetaCyc, so a group may be only a fragment of its pathway.

1. Phosphoribosylpyrophosphate synthetase (PRPPS), EC 2.7.6.1
   ATP + Alpha-D-Ribose 5-phosphate ⇌ AMP + H+ + 5-Phospho-alpha-D-ribose 1-diphosphate  (cytosol)
   Genes: BBSC_RS05430 [WP_034535518_1]

2. ATP phosphoribosyltransferase (ATPPRT), EC 2.4.2.17
   ATP + 5-Phospho-alpha-D-ribose 1-diphosphate → Diphosphate + 1-(5-Phosphoribosyl)-ATP  (cytosol)
   Genes: hisG [WP_033516923_1]

3. Phosphoribosyl-ATP pyrophosphatase (PRATPP), EC 3.6.1.31
   H2O + 1-(5-Phosphoribosyl)-ATP → H+ + Diphosphate + 1-(5-Phosphoribosyl)-AMP  (cytosol)
   Genes: BBSC_RS06550 [WP_033516925_1]

4. Phosphoribosyl-AMP cyclohydrolase (PRAMPC), EC 3.5.4.19
   H2O + 1-(5-Phosphoribosyl)-AMP → 1-(5-Phosphoribosyl)-5-[(5-phosphoribosylamino)methylideneamino]imidazole-4-carboxamide  (cytosol)
   Genes: WP_033516935.1

5. 1-(5-phosphoribosyl)-5-[(5-phosphoribosylamino)methylideneamino)imidazole-4-carboxamide isomerase (PRMICI), EC 5.3.1.16
   1-(5-Phosphoribosyl)-5-[(5-phosphoribosylamino)methylideneamino]imidazole-4-carboxamide ⇌ 5-[(5-phospho-1-deoxyribulos-1-ylamino)methylideneamino]-1-(5-phosphoribosyl)imidazole-4-carboxamide  (cytosol)
   Genes: priA [WP_033518751_1]

6. Imidazole-glycerol-3-phosphate synthase (IG3PS), EC 4.1.3.-
   L-Glutamine + 5-[(5-phospho-1-deoxyribulos-1-ylamino)methylideneamino]-1-(5-phosphoribosyl)imidazole-4-carboxamide → 5-Amino-1-(5-Phospho-D-ribosyl)imidazole-4-carboxamide + D-erythro-1-(Imidazol-4-yl)glycerol 3-phosphate + L-Glutamate + H+  (cytosol)
   Genes: hisF [WP_033516937_1]

7. Imidazoleglycerol-phosphate dehydratase (IGPDH), EC 4.2.1.19
   D-erythro-1-(Imidazol-4-yl)glycerol 3-phosphate → H2O + 3-(Imidazol-4-yl)-2-oxopropyl phosphate  (cytosol)
   Genes: hisB [WP_033518746_1]

8. Histidinol-phosphate transaminase (HSTPT), EC 2.6.1.9
   L-Glutamate + 3-(Imidazol-4-yl)-2-oxopropyl phosphate → 2-Oxoglutarate + L-Histidinol phosphate  (cytosol)
   Genes: hisC [WP_033517235_1] or hisC [WP_033517813_1] or BBSC_RS09155 [WP_033518745_1]

9. Histidinol-phosphatase (HISTP), EC 3.1.3.15
   H2O + L-Histidinol phosphate → L-Histidinol + Phosphate  (cytosol)

10. Histidinol dehydrogenase (HISTD), EC 1.1.1.23
   H2O + L-Histidinol + 2 Nicotinamide adenine dinucleotide → 3 H+ + L-Histidine + 2 Nicotinamide adenine dinucleotide - reduced  (cytosol)
   Genes: hisD [WP_033518744_1]

Genes: hisG, hisD, hisC, BBSC_RS09155, hisF, hisB, WP_033516935.1, BBSC_RS06550, priA, BBSC_RS05430